Amino sugar and nucleotide sugar metabolism in Lactobacillus kalixensis DSM 16043
Subsystem of Lactobacillus kalixensis DSM 16043 (Tjmoutinho/Lactobacillus), a genome-scale metabolic model of Lactobacillus kalixensis DSM 16043. It holds 12 reactions and 10 genes.
The model file names no subsystems; reactions are grouped by the subsystem or pathway that their identifiers have in BiGG, VMH, KEGG or MetaCyc, so a group may be only a fragment of its pathway.

1. CDP-3,6-dideoxy-D-glucose 2-epimerase, EC 5.1.3.10
   CDPparatose ⇌ CDPtyvelose  (cytosol)
   Genes: 1423763_._3_._peg_._1330

2. N-Acetyl-D-glucosamine-6-phosphate amidohydrolase, EC 3.5.1.25
   H2O + N-Acetyl-D-glucosamine 6-phosphate ⇌ Acetate + D-Glucosamine phosphate  (cytosol)
   Genes: 1423763_._3_._peg_._424

3. D-glucosamine-6-phosphate aminohydrolase (ketol isomerizing), EC 3.5.99.6
   H2O + D-Glucosamine phosphate → NH3 + D-fructose-6-phosphate  (cytosol)
   Genes: 1423763_._3_._peg_._1189

4. D-Glucosamine 1-phosphate 1,6-phosphomutase, EC 5.4.2.10
   D-Glucosamine1-phosphate ⇌ D-Glucosamine phosphate  (cytosol)
   Genes: 1423763_._3_._peg_._236

5. UDP-N-acetylmuramate:NADP+ oxidoreductase, EC 1.1.1.158, 1.3.1.98
   NADP + UDP-MurNAc ⇌ NADPH + H+ + UDP-N-acetylglucosamine enolpyruvate  (cytosol)
   Genes: 1423763_._3_._peg_._229

6. Phosphoenolpyruvate:UDP-N-acetyl-D-glucosamine 1-carboxyvinyl-transferase, EC 2.5.1.7
   UDP-N-acetylglucosamine + Phosphoenolpyruvate ⇌ Phosphate + UDP-N-acetylglucosamine enolpyruvate  (cytosol)
   Genes: 1423763_._3_._peg_._1983

7. Acetyl-CoA:D-glucosamine-1-phosphate N-acetyltransferase, EC 2.3.1.157
   Acetyl-CoA + D-Glucosamine1-phosphate → CoA + H+ + N-Acetyl-D-glucosamine1-phosphate  (cytosol)
   Genes: 1423763_._3_._peg_._1973 and 1423763_._3_._peg_._1973

8. UTP:N-acetyl-alpha-D-glucosamine-1-phosphate uridylyltransferase, EC 2.7.7.23
   UTP + N-Acetyl-D-glucosamine1-phosphate ⇌ PPi + UDP-N-acetylglucosamine  (cytosol)
   Genes: (1423763_._3_._peg_._1973 and 1423763_._3_._peg_._1973) or 1423763_._3_._peg_._202

9. UDP-N-acetyl-D-glucosamine 2-epimerase, EC 3.2.1.183, 5.1.3.14
   H2O + UDP-N-acetylglucosamine → UDP + N-Acetyl-D-mannosamine  (cytosol)
   Genes: 1423763_._3_._peg_._1330

10. UDP-N-acetyl-D-glucosamine 4-epimerase, EC 5.1.3.2, 5.1.3.7
   UDP-N-acetylglucosamine ⇌ UDP-N-acetyl-D-galactosamine  (cytosol)
   Genes: 1423763_._3_._peg_._451

11. UDP-N-acetyl-D-glucosamine 2-epimerase, EC 5.1.3.14
   UDP-N-acetylglucosamine ⇌ UDP-N-acetyl-D-mannosamine  (cytosol)
   Genes: 1423763_._3_._peg_._1330

12. ATP:D-galacturonate 1-phosphotransferase, EC 2.7.1.44
   ATP + D-Galacturonate ⇌ ADP + H+ + D-Galacturonate 1-phosphate  (cytosol)
   Genes: 1423763_._3_._peg_._1358